Metabolic pathways - Vibrio parahaemolyticus BB22OP (part 4 of 9)
KEGG pathway vpb01100
Organism: Vibrio parahaemolyticus BB22OP (Prokaryotes > Bacteria > other Gammaproteobacteria > Vibrio)
Genes are placed on KEGG's reference pathway by orthology. The organism may not use every step.

[Galactose degradation, Leloir pathway, galactose => alpha-D-glucose-1P (module M00632, complete in this genome)]
4) UDP-alpha-D-galactose <=> UDP-glucose. UDP-glucose <=> UDP-alpha-D-galactose (R00291, EC 5.1.3.2). Catalysed by UDP-glucose 4-epimerase: VPBB_2229, VPBB_A0825.

[Dissimilatory nitrate reduction, nitrate => ammonia (module M00530, complete in this genome)]
1) Nitrate <=> Nitrite. Nitrite + Acceptor + H2O <=> Nitrate + Reduced acceptor (R00798, EC 1.7.99.-). Catalysed by assimilatory nitrate reductase catalytic subunit: VPBB_A0969; nitrate reductase (cytochrome): VPBB_A1099; nitrate reductase (cytochrome), electron transfer subunit: VPBB_A1100. Alternatively: 2 Ferrocytochrome + Nitrate <=> 2 Ferricytochrome + Nitrite + H2O (R03071, EC 1.9.6.1). Catalysed by nitrate reductase (cytochrome): VPBB_A1099.
2) Nitrite <=> Ammonia. Ammonia + 3 NAD+ + 2 H2O <=> Nitrite + 3 NADH + 3 H+ (R00787, EC 1.7.1.15). Catalysed by nitrite reductase (NADH) large subunit: VPBB_A0899, VPBB_A0961; nitrite reductase (NADH) small subunit: VPBB_A0898, VPBB_A0960. Alternatively: Ammonia + 2 H2O + 6 Ferricytochrome c <=> Nitrite + 6 Ferrocytochrome c + 6 H+ (R05712, EC 1.7.2.2). Catalysed by nitrite reductase (cytochrome c-552): VPBB_1770.

[Leucine biosynthesis, 2-oxoisovalerate => 2-oxoisocaproate (module M00432, complete in this genome)]
1) 3-Methyl-2-oxobutanoic acid + Acetyl-CoA <=> alpha-Isopropylmalate. alpha-Isopropylmalate + CoA <=> Acetyl-CoA + 3-Methyl-2-oxobutanoic acid + H2O (R01213, EC 2.3.3.13). Catalysed by 2-isopropylmalate synthase: VPBB_0354.
2) alpha-Isopropylmalate => (2R,3S)-3-Isopropylmalate. alpha-Isopropylmalate <=> 2-Isopropylmaleate + H2O (R03968, EC 4.2.1.33). Catalysed by 3-isopropylmalate/(R)-2-methylmalate dehydratase large subunit: VPBB_0352; 3-isopropylmalate/(R)-2-methylmalate dehydratase small subunit: VPBB_0351. Then: (2R,3S)-3-Isopropylmalate <=> 2-Isopropylmaleate + H2O (R04001, EC 4.2.1.33). Catalysed by 3-isopropylmalate/(R)-2-methylmalate dehydratase large subunit: VPBB_0352; 3-isopropylmalate/(R)-2-methylmalate dehydratase small subunit: VPBB_0351.
3) (2R,3S)-3-Isopropylmalate <=> 4-Methyl-2-oxopentanoate. (2R,3S)-3-Isopropylmalate + NAD+ <=> (2S)-2-Isopropyl-3-oxosuccinate + NADH + H+ (R04426, EC 1.1.1.85). Catalysed by 3-isopropylmalate dehydrogenase: VPBB_0353. Then: 4-Methyl-2-oxopentanoate + CO2 <=> (2S)-2-Isopropyl-3-oxosuccinate (R01652). Non-enzymatic.

[Glycogen biosynthesis, glucose-1P => glycogen/starch (module M00854, complete in this genome)]
1) D-Glucose 1-phosphate <=> UDP-glucose. UTP + D-Glucose 1-phosphate <=> Diphosphate + UDP-glucose (R00289, EC 2.7.7.9). Catalysed by UTP--glucose-1-phosphate uridylyltransferase: VPBB_0249, VPBB_2531.
2) UDP-glucose <=> Amylose. Reaction R00292. No gene is listed for this step.
3) From the substrate of step 1: D-Glucose 1-phosphate <=> ADP-glucose. ATP + D-Glucose 1-phosphate <=> Diphosphate + ADP-glucose (R00948, EC 2.7.7.27). Catalysed by glucose-1-phosphate adenylyltransferase: VPBB_0974, VPBB_A0779.
4) ADP-glucose <=> Amylose. ADP-glucose + Amylose <=> ADP + Amylose (R02421, EC 2.4.1.21). Catalysed by starch synthase: VPBB_0975.
5) Amylose <=> Starch (R02110, EC 2.4.1.18). Catalysed by 1,4-alpha-glucan branching enzyme: VPBB_A1482.

[Lipoic acid biosynthesis, plants and bacteria, octanoyl-ACP => dihydrolipoyl-E2/H (module M00881, complete in this genome)]
1) Octanoyl-[acp] <=> [Lipoyl-carrier protein E2]-N6-octanoyl-L-lysine. Octanoyl-[acp] + Lipoyl-carrier protein E2 <=> [Lipoyl-carrier protein E2]-N6-octanoyl-L-lysine + Acyl-carrier protein (R12427, EC 2.3.1.181). Catalysed by lipoyl(octanoyl) transferase: VPBB_0688.
2) [Lipoyl-carrier protein E2]-N6-octanoyl-L-lysine <=> Enzyme N6-(dihydrolipoyl)lysine. [Lipoyl-carrier protein E2]-N6-octanoyl-L-lysine + [Fe-S] cluster scaffold protein carrying a [4Fe-4S]2+ cluster + 2 S-Adenosyl-L-methionine + 2 Reduced [2Fe-2S] ferredoxin + 8 H+ <=> Enzyme N6-(dihydrolipoyl)lysine + [Fe-S] cluster scaffold protein + 2 Hydrogen sulfide + 4 Fe2+ + 2 L-Methionine + 2 5'-Deoxyadenosine + 2 Oxidized [2Fe-2S] ferredoxin (R12423, EC 2.8.1.8). Catalysed by lipoyl synthase: VPBB_0687.
3) From the substrate of step 1: Octanoyl-[acp] <=> [Glycine cleavage system H]-N6-octanoyl-L-lysine. Octanoyl-[acp] + Glycine cleavage system H <=> [Glycine cleavage system H]-N6-octanoyl-L-lysine + Acyl-carrier protein (R12428, EC 2.3.1.181). Catalysed by lipoyl(octanoyl) transferase: VPBB_0688.
4) [Glycine cleavage system H]-N6-octanoyl-L-lysine <=> Dihydrolipoylprotein. [Glycine cleavage system H]-N6-octanoyl-L-lysine + [Fe-S] cluster scaffold protein carrying a [4Fe-4S]2+ cluster + 2 S-Adenosyl-L-methionine + 2 Reduced [2Fe-2S] ferredoxin + 8 H+ <=> Dihydrolipoylprotein + [Fe-S] cluster scaffold protein + 2 Hydrogen sulfide + 4 Fe2+ + 2 L-Methionine + 2 5'-Deoxyadenosine + 2 Oxidized [2Fe-2S] ferredoxin (R12424, EC 2.8.1.8). Catalysed by lipoyl synthase: VPBB_0687.

[Hydroxyproline degradation, trans-4-hydroxy-L-proline => 2-oxoglutarate (module M00948, complete in this genome)]
1) Hydroxyproline <=> cis-4-Hydroxy-D-proline (R03296, EC 5.1.1.8). Catalysed by 4-hydroxyproline epimerase: VPBB_1254.
2) cis-4-Hydroxy-D-proline <=> 1-Pyrroline-4-hydroxy-2-carboxylate. cis-4-Hydroxy-D-proline + Acceptor <=> 1-Pyrroline-4-hydroxy-2-carboxylate + Reduced acceptor (R11428, EC 1.5.99.-). Catalysed by D-hydroxyproline dehydrogenase: VPBB_1255.
3) 1-Pyrroline-4-hydroxy-2-carboxylate <=> 2,5-Dioxopentanoate. 1-Pyrroline-4-hydroxy-2-carboxylate + H2O <=> 2,5-Dioxopentanoate + Ammonia (R02280, EC 3.5.4.22). Catalysed by 1-pyrroline-4-hydroxy-2-carboxylate deaminase: VPBB_1258.
4) 2,5-Dioxopentanoate <=> 2-Oxoglutarate. 2,5-Dioxopentanoate + NADP+ + H2O <=> 2-Oxoglutarate + NADPH + H+ (R00264, EC 1.2.1.26). Catalysed by 2,5-dioxopentanoate dehydrogenase: VPBB_1253.

[Thiamine salvage pathway, HMP/HET => TMP (module M00899, complete in this genome)]
1) 5-(2-Hydroxyethyl)-4-methylthiazole <=> 4-Methyl-5-(2-phosphooxyethyl)thiazole. ATP + 5-(2-Hydroxyethyl)-4-methylthiazole <=> ADP + 4-Methyl-5-(2-phosphooxyethyl)thiazole (R04448, EC 2.7.1.50). Catalysed by hydroxyethylthiazole kinase: VPBB_A0122.
2) New starting compound: 4-Amino-5-hydroxymethyl-2-methylpyrimidine <=> 4-Amino-2-methyl-5-(phosphooxymethyl)pyrimidine. ATP + 4-Amino-5-hydroxymethyl-2-methylpyrimidine <=> ADP + 4-Amino-2-methyl-5-(phosphooxymethyl)pyrimidine (R03471, EC 2.7.1.49). Catalysed by hydroxymethylpyrimidine/phosphomethylpyrimidine kinase: VPBB_A0127.
3) 4-Amino-2-methyl-5-(phosphooxymethyl)pyrimidine <=> 4-Amino-5-hydroxymethyl-2-methylpyrimidine diphosphate. Reaction R04509 (VPBB_A0127), as in step 7 of module M00127.
4) 4-Amino-5-hydroxymethyl-2-methylpyrimidine diphosphate + 4-Methyl-5-(2-phosphooxyethyl)thiazole <=> Thiamin monophosphate. 4-Amino-5-hydroxymethyl-2-methylpyrimidine diphosphate + 4-Methyl-5-(2-phosphooxyethyl)thiazole <=> Diphosphate + Thiamin monophosphate (R03223, EC 2.5.1.3). Catalysed by thiamine-phosphate pyrophosphorylase: VPBB_2857, VPBB_A0121.

[Serine biosynthesis, glycerate-3P => serine (module M00020, complete in this genome)]
1) 3-Phospho-D-glycerate <=> 3-Phosphonooxypyruvate. 3-Phospho-D-glycerate + NAD+ <=> 3-Phosphonooxypyruvate + NADH + H+ (R01513, EC 1.1.1.95). Catalysed by D-3-phosphoglycerate dehydrogenase / 2-oxoglutarate reductase: VPBB_1687, VPBB_2413.
2) 3-Phosphonooxypyruvate <=> O-Phospho-L-serine. O-Phospho-L-serine + 2-Oxoglutarate <=> 3-Phosphonooxypyruvate + L-Glutamate (R04173, EC 2.6.1.52). Catalysed by phosphoserine aminotransferase: VPBB_1170.
3) O-Phospho-L-serine <=> L-Serine. O-Phospho-L-serine + H2O <=> L-Serine + Orthophosphate (R00582, EC 3.1.3.3). Catalysed by phosphoserine phosphatase: VPBB_2257.

[Phenylalanine biosynthesis, chorismate => phenylpyruvate => phenylalanine (module M00024, complete in this genome)]
1) Chorismate <=> Prephenate (R01715, EC 5.4.99.5). Catalysed by chorismate mutase / prephenate dehydratase: VPBB_0528; chorismate mutase / prephenate dehydrogenase: VPBB_0521.
2) Prephenate <=> Phenylpyruvate. Prephenate <=> Phenylpyruvate + H2O + CO2 (R01373, EC 4.2.1.51, 4.2.1.91). Catalysed by cyclohexadienyl dehydratase: VPBB_2914; chorismate mutase / prephenate dehydratase: VPBB_0528.
3) Phenylpyruvate <=> L-Phenylalanine. L-Phenylalanine + 2-Oxoglutarate <=> Phenylpyruvate + L-Glutamate (R00694, EC 2.6.1.1, 2.6.1.57, 2.6.1.9). Catalysed by aspartate aminotransferase: VPBB_A0858; histidinol-phosphate aminotransferase: VPBB_1066; aromatic-amino-acid transaminase: VPBB_1741.

[Betaine biosynthesis, choline => betaine (module M00555, complete in this genome)]
1) Choline <=> Betaine aldehyde. Choline + Acceptor <=> Betaine aldehyde + Reduced acceptor (R01025, EC 1.1.99.1). Catalysed by choline dehydrogenase: VPBB_A1016.
2) Betaine aldehyde <=> Betaine. Betaine aldehyde + NAD+ + H2O <=> Betaine + NADH + 2 H+ (R02565, EC 1.2.1.8). Catalysed by betaine-aldehyde dehydrogenase: VPBB_A1017. Alternatively: Betaine aldehyde + NADP+ + H2O <=> Betaine + NADPH + 2 H+ (R02566, EC 1.2.1.8). Catalysed by betaine-aldehyde dehydrogenase: VPBB_A1017.

[Arginine biosynthesis, ornithine => arginine (module M00844, complete in this genome)]
1) Carbamoyl phosphate + L-Ornithine <=> L-Citrulline. Carbamoyl phosphate + L-Ornithine <=> Orthophosphate + L-Citrulline (R01398, EC 2.1.3.3). Catalysed by ornithine carbamoyltransferase: VPBB_2473.
2) L-Citrulline + L-Aspartate <=> N-(L-Arginino)succinate. ATP + L-Citrulline + L-Aspartate <=> AMP + Diphosphate + N-(L-Arginino)succinate (R01954, EC 6.3.4.5). Catalysed by argininosuccinate synthase: VPBB_2614.
3) N-(L-Arginino)succinate <=> L-Arginine + Fumarate. N-(L-Arginino)succinate <=> Fumarate + L-Arginine (R01086, EC 4.3.2.1). Catalysed by argininosuccinate lyase / amino-acid N-acetyltransferase: VPBB_2613.

[GDP-Man biosynthesis, Fru-6P => GDP-Man (module M01000, complete in this genome)]
1) D-Fructose 6-phosphate <=> D-Mannose 6-phosphate. D-Mannose 6-phosphate <=> D-Fructose 6-phosphate (R00772, EC 5.3.1.8). Catalysed by mannose-6-phosphate isomerase: VPBB_0243, VPBB_A0879, VPBB_A1297.
2) D-Mannose 6-phosphate <=> D-Mannose 1-phosphate (R01818, EC 5.4.2.8). Catalysed by phosphomannomutase: VPBB_0242, VPBB_A0484.
3) D-Mannose 1-phosphate <=> GDP-mannose. GTP + D-Mannose 1-phosphate <=> Diphosphate + GDP-mannose (R00885, EC 2.7.7.13). Catalysed by mannose-1-phosphate guanylyltransferase: VPBB_0241.

[Cysteine biosynthesis, serine => cysteine (module M00021, complete in this genome)]
1) L-Serine <=> O-Acetyl-L-serine. L-Serine + Acetyl-CoA <=> O-Acetyl-L-serine + CoA (R00586, EC 2.3.1.30). Catalysed by serine O-acetyltransferase: VPBB_2684.
2) O-Acetyl-L-serine + Hydrogen sulfide <=> L-Cysteine. O-Acetyl-L-serine + Hydrogen sulfide <=> L-Cysteine + Acetate (R00897, EC 2.5.1.47). Catalysed by cysteine synthase: VPBB_0760, VPBB_0903.

[C10-C20 isoprenoid biosynthesis, bacteria (module M00364, complete in this genome)]
1) Dimethylallyl diphosphate + Isopentenyl diphosphate <=> Geranyl diphosphate. Dimethylallyl diphosphate + Isopentenyl diphosphate <=> Diphosphate + Geranyl diphosphate (R01658, EC 2.5.1.1). Catalysed by farnesyl diphosphate synthase: VPBB_0657.
2) Geranyl diphosphate + Isopentenyl diphosphate <=> trans,trans-Farnesyl diphosphate. Geranyl diphosphate + Isopentenyl diphosphate <=> Diphosphate + trans,trans-Farnesyl diphosphate (R02003, EC 2.5.1.10). Catalysed by farnesyl diphosphate synthase: VPBB_0657.
3) trans,trans-Farnesyl diphosphate + Isopentenyl diphosphate <=> Geranylgeranyl diphosphate. Reaction R02061. No gene is listed for this step.

[Glutathione biosynthesis, glutamate => glutathione (module M00118, complete in this genome)]
1) L-Glutamate <=> gamma-L-Glutamyl-L-cysteine. ATP + L-Glutamate + L-Cysteine <=> ADP + Orthophosphate + gamma-L-Glutamyl-L-cysteine (R00894, EC 6.3.2.2). Catalysed by glutamate---cysteine ligase: VPBB_2361.
2) gamma-L-Glutamyl-L-cysteine <=> Glutathione. ATP + gamma-L-Glutamyl-L-cysteine + Glycine <=> ADP + Orthophosphate + Glutathione (R00497, EC 6.3.2.3). Catalysed by glutathione synthase: VPBB_2431.

[Phosphate acetyltransferase-acetate kinase pathway, acetyl-CoA => acetate (module M00579, complete in this genome)]
1) Acetyl-CoA <=> Acetyl phosphate. Acetyl-CoA + Orthophosphate <=> CoA + Acetyl phosphate (R00230, EC 2.3.1.8). Catalysed by phosphate acetyltransferase: VPBB_1919.
2) Acetyl phosphate <=> Acetate. ATP + Acetate <=> ADP + Acetyl phosphate (R00315, EC 2.7.2.1). Catalysed by acetate kinase: VPBB_1918, VPBB_A0558.

[Glycogen degradation, glycogen => glucose-6P (module M00855, complete in this genome)]
1) Starch <=> D-Glucose 1-phosphate. Starch + Orthophosphate <=> Amylose + D-Glucose 1-phosphate (R02111, EC 2.4.1.1). Catalysed by glycogen phosphorylase: VPBB_A1484; 4-alpha-glucanotransferase: VPBB_A1483; pullulanase: VPBB_A1502.
2) D-Glucose 1-phosphate <=> D-Glucose 6-phosphate (R08639, EC 5.4.2.2). Catalysed by phosphoglucomutase: VPBB_0796.

[Proline degradation, proline => glutamate (module M00970, complete in this genome)]
1) L-Proline <=> (S)-1-Pyrroline-5-carboxylate. L-Proline + Quinone <=> (S)-1-Pyrroline-5-carboxylate + Hydroquinone (R01253, EC 1.5.5.2). Catalysed by RHH-type transcriptional regulator, proline utilization regulon repressor / proline dehydrogenase / delta 1-pyrroline-5-carboxylate dehydrogenase: VPBB_A1577.
2) (S)-1-Pyrroline-5-carboxylate <=> L-Glutamate 5-semialdehyde. L-Glutamate 5-semialdehyde <=> (S)-1-Pyrroline-5-carboxylate + H2O (R03314). Non-enzymatic.
3) L-Glutamate 5-semialdehyde <=> L-Glutamate. L-Glutamate 5-semialdehyde + NADP+ + H2O <=> L-Glutamate + NADPH + H+ (R13148, EC 1.2.1.88). Catalysed by RHH-type transcriptional regulator, proline utilization regulon repressor / proline dehydrogenase / delta 1-pyrroline-5-carboxylate dehydrogenase: VPBB_A1577.

[GDP-L-Fuc biosynthesis, GDP-Man => GDP-L-Fuc (module M01016, complete in this genome)]
1) GDP-mannose <=> GDP-4-dehydro-6-deoxy-D-mannose. GDP-mannose <=> GDP-4-dehydro-6-deoxy-D-mannose + H2O (R00888, EC 4.2.1.47). Catalysed by GDPmannose 4,6-dehydratase: VPBB_0238.
2) GDP-4-dehydro-6-deoxy-D-mannose <=> GDP-L-fucose. GDP-L-fucose + NADP+ <=> GDP-4-dehydro-6-deoxy-D-mannose + NADPH + H+ (R05692, EC 1.1.1.271). Catalysed by GDP-L-fucose synthase: VPBB_0239.

[UDP-GlcA/GalA biosynthesis, UDP-Glc => UDP-GlcA => UDP-GalA (module M00999, complete in this genome)]
1) UDP-glucose <=> UDP-glucuronate. UDP-glucose + H2O + 2 NAD+ <=> UDP-glucuronate + 2 NADH + 2 H+ (R00286, EC 1.1.1.22). Catalysed by UDPglucose 6-dehydrogenase: VPBB_0248.
2) UDP-glucuronate <=> UDP-D-galacturonate (R01385, EC 5.1.3.6). Catalysed by UDP-glucuronate 4-epimerase: VPBB_1859.

[UDP-ManNAcA biosynthesis, UDP-GlcNAc => UDP-ManNAcA (module M01014, complete in this genome)]
1) UDP-N-acetyl-alpha-D-glucosamine <=> UDP-N-acetyl-D-mannosamine (R00420, EC 5.1.3.14). Catalysed by UDP-N-acetylglucosamine 2-epimerase (non-hydrolysing): VPBB_0230.
2) UDP-N-acetyl-D-mannosamine <=> UDP-N-acetyl-D-mannosaminouronate. UDP-N-acetyl-D-mannosamine + 2 NAD+ + H2O <=> UDP-N-acetyl-D-mannosaminouronate + 2 NADH + 2 H+ (R03317, EC 1.1.1.336). Catalysed by UDP-N-acetyl-D-mannosaminuronic acid dehydrogenase: VPBB_0231.

[Reductive pentose phosphate cycle (Calvin cycle) (module M00165, partly present)]
1) CO2 + D-Ribulose 1,5-bisphosphate <=> 3-Phospho-D-glycerate. Reaction R00024. No gene is listed for this step.
2) 3-Phospho-D-glycerate <=> 3-Phospho-D-glyceroyl phosphate. Reaction R01512 (VPBB_2420), as in step 4 of module M00003.
3) 3-Phospho-D-glyceroyl phosphate <=> D-Glyceraldehyde 3-phosphate. Reaction R01061 (VPBB_A1130), as in step 5 of module M00003.
4) D-Glyceraldehyde 3-phosphate <=> Glycerone phosphate. Reaction R01015 (VPBB_0251), as in step 6 of module M00003.
5) D-Glyceraldehyde 3-phosphate + Glycerone phosphate <=> D-Fructose 1,6-bisphosphate. Reaction R01068 (VPBB_2419), as in step 7 of module M00003.
6) D-Fructose 1,6-bisphosphate <=> D-Fructose 6-phosphate. Reaction R00762 (VPBB_0257, VPBB_0323), as in step 8 of module M00003.
7) D-Fructose 6-phosphate + D-Glyceraldehyde 3-phosphate <=> D-Erythrose 4-phosphate + D-Xylulose 5-phosphate. Reaction R01067 (VPBB_2425, VPBB_A1082), as in step 8 of module M00004.
8) D-Erythrose 4-phosphate + Glycerone phosphate <=> Sedoheptulose 1,7-bisphosphate. Sedoheptulose 1,7-bisphosphate <=> Glycerone phosphate + D-Erythrose 4-phosphate (R01829, EC 4.1.2.13). Catalysed by fructose-bisphosphate aldolase, class II: VPBB_2419.
9) From the product of step 7: D-Erythrose 4-phosphate + D-Fructose 6-phosphate <=> Sedoheptulose 7-phosphate + D-Glyceraldehyde 3-phosphate. Reaction R08575 (VPBB_A1081), as in step 7 of module M00004.
10) From the product of step 8: Sedoheptulose 1,7-bisphosphate <=> Sedoheptulose 7-phosphate. Reaction R01845. No gene is listed for this step.
11) Sedoheptulose 7-phosphate + D-Glyceraldehyde 3-phosphate <=> D-Ribose 5-phosphate + D-Xylulose 5-phosphate. Reaction R01641 (VPBB_2425, VPBB_A1082), as in step 6 of module M00004.
12) D-Ribose 5-phosphate <=> D-Ribulose 5-phosphate. Reaction R01056 (VPBB_2412), as in step 5 of module M00004.
13) From the product of step 11: D-Xylulose 5-phosphate <=> D-Ribulose 5-phosphate. Reaction R01529 (VPBB_2599), as in step 4 of module M00004.
14) D-Ribulose 5-phosphate <=> D-Ribulose 1,5-bisphosphate. ATP + D-Ribulose 5-phosphate <=> ADP + D-Ribulose 1,5-bisphosphate (R01523, EC 2.7.1.19). Catalysed by phosphoribulokinase: VPBB_2646.

[De novo purine biosynthesis, PRPP + glutamine => IMP (module M00048, partly present)]
1) 5-Phospho-alpha-D-ribose 1-diphosphate + L-Glutamine <=> 5-Phosphoribosylamine. 5-Phosphoribosylamine + Diphosphate + L-Glutamate <=> L-Glutamine + 5-Phospho-alpha-D-ribose 1-diphosphate + H2O (R01072, EC 2.4.2.14). Catalysed by amidophosphoribosyltransferase: VPBB_2004.
2) 5-Phosphoribosylamine <=> 5'-Phosphoribosylglycinamide. ATP + 5-Phosphoribosylamine + Glycine <=> ADP + Orthophosphate + 5'-Phosphoribosylglycinamide (R04144, EC 6.3.4.13). Catalysed by phosphoribosylamine---glycine ligase: VPBB_2747.
3) 5'-Phosphoribosylglycinamide <=> 5'-Phosphoribosyl-N-formylglycinamide. 10-Formyltetrahydrofolate + 5'-Phosphoribosylglycinamide <=> Tetrahydrofolate + 5'-Phosphoribosyl-N-formylglycinamide (R04325, EC 2.1.2.2). Catalysed by phosphoribosylglycinamide formyltransferase 1: VPBB_2102. Alternatively: Formate + ATP + 5'-Phosphoribosylglycinamide <=> ADP + Orthophosphate + 5'-Phosphoribosyl-N-formylglycinamide (R06974, EC 6.3.1.21). Catalysed by phosphoribosylglycinamide formyltransferase 2: VPBB_1221.
4) 5'-Phosphoribosyl-N-formylglycinamide <=> 2-(Formamido)-N1-(5'-phosphoribosyl)acetamidine. ATP + 5'-Phosphoribosyl-N-formylglycinamide + L-Glutamine + H2O <=> ADP + Orthophosphate + 2-(Formamido)-N1-(5'-phosphoribosyl)acetamidine + L-Glutamate (R04463, EC 6.3.5.3). Catalysed by phosphoribosylformylglycinamidine synthase: VPBB_0636.
5) 2-(Formamido)-N1-(5'-phosphoribosyl)acetamidine <=> Aminoimidazole ribotide. ATP + 2-(Formamido)-N1-(5'-phosphoribosyl)acetamidine <=> ADP + Orthophosphate + Aminoimidazole ribotide (R04208, EC 6.3.3.1). Catalysed by phosphoribosylformylglycinamidine cyclo-ligase: VPBB_2101.
6) Aminoimidazole ribotide <=> 5-Carboxyamino-1-(5-phospho-D-ribosyl)imidazole. ATP + Aminoimidazole ribotide + HCO3- <=> ADP + Orthophosphate + 5-Carboxyamino-1-(5-phospho-D-ribosyl)imidazole (R07404, EC 6.3.4.18). Catalysed by 5-(carboxyamino)imidazole ribonucleotide synthase: VPBB_2869.
7) 5-Carboxyamino-1-(5-phospho-D-ribosyl)imidazole <=> 1-(5-Phospho-D-ribosyl)-5-amino-4-imidazolecarboxylate. Reaction R07405. No gene is listed for this step.
8) 1-(5-Phospho-D-ribosyl)-5-amino-4-imidazolecarboxylate <=> 1-(5'-Phosphoribosyl)-5-amino-4-(N-succinocarboxamide)-imidazole. ATP + 1-(5-Phospho-D-ribosyl)-5-amino-4-imidazolecarboxylate + L-Aspartate <=> ADP + Orthophosphate + 1-(5'-Phosphoribosyl)-5-amino-4-(N-succinocarboxamide)-imidazole (R04591, EC 6.3.2.6). Catalysed by phosphoribosylaminoimidazole-succinocarboxamide synthase: VPBB_1187.
9) 1-(5'-Phosphoribosyl)-5-amino-4-(N-succinocarboxamide)-imidazole <=> 1-(5'-Phosphoribosyl)-5-amino-4-imidazolecarboxamide. 1-(5'-Phosphoribosyl)-5-amino-4-(N-succinocarboxamide)-imidazole <=> Fumarate + 1-(5'-Phosphoribosyl)-5-amino-4-imidazolecarboxamide (R04559, EC 4.3.2.2). Catalysed by adenylosuccinate lyase: VPBB_1055.
10) 1-(5'-Phosphoribosyl)-5-amino-4-imidazolecarboxamide <=> 1-(5'-Phosphoribosyl)-5-formamido-4-imidazolecarboxamide. 10-Formyltetrahydrofolate + 1-(5'-Phosphoribosyl)-5-amino-4-imidazolecarboxamide <=> Tetrahydrofolate + 1-(5'-Phosphoribosyl)-5-formamido-4-imidazolecarboxamide (R04560, EC 2.1.2.3). Catalysed by phosphoribosylaminoimidazolecarboxamide formyltransferase / IMP cyclohydrolase: VPBB_2746.
11) 1-(5'-Phosphoribosyl)-5-formamido-4-imidazolecarboxamide <=> IMP. IMP + H2O <=> 1-(5'-Phosphoribosyl)-5-formamido-4-imidazolecarboxamide (R01127, EC 3.5.4.10). Catalysed by phosphoribosylaminoimidazolecarboxamide formyltransferase / IMP cyclohydrolase: VPBB_2746.

[Heme biosynthesis, plants and bacteria, glutamate => heme (module M00121, partly present)]
1) L-Glutamate <=> L-Glutamyl-tRNA(Glu). tRNA(Glu) + L-Glutamate + ATP <=> L-Glutamyl-tRNA(Glu) + Diphosphate + AMP (R05578, EC 6.1.1.17). Catalysed by glutamyl-tRNA synthetase: VPBB_0730.
2) L-Glutamyl-tRNA(Glu) <=> (S)-4-Amino-5-oxopentanoate. L-Glutamyl-tRNA(Glu) + NADPH + H+ <=> (S)-4-Amino-5-oxopentanoate + tRNA(Glu) + NADP+ (R04109, EC 1.2.1.70). Catalysed by glutamyl-tRNA reductase: VPBB_0711.
3) (S)-4-Amino-5-oxopentanoate <=> 5-Aminolevulinate. 5-Aminolevulinate <=> (S)-4-Amino-5-oxopentanoate (R02272, EC 5.4.3.8). Catalysed by glutamate-1-semialdehyde 2,1-aminomutase: VPBB_2300.
4) 5-Aminolevulinate <=> Porphobilinogen. 2 5-Aminolevulinate <=> Porphobilinogen + 2 H2O (R00036, EC 4.2.1.24). Catalysed by porphobilinogen synthase: VPBB_0097.
5) Porphobilinogen <=> Hydroxymethylbilane. 4 Porphobilinogen + H2O <=> Hydroxymethylbilane + 4 Ammonia (R00084, EC 2.5.1.61). Catalysed by hydroxymethylbilane synthase: VPBB_2825.
6) Hydroxymethylbilane <=> Uroporphyrinogen III. Hydroxymethylbilane <=> Uroporphyrinogen III + H2O (R03165, EC 4.2.1.75). Catalysed by uroporphyrinogen-III synthase: VPBB_2826.
7) Uroporphyrinogen III <=> Coproporphyrinogen III. Uroporphyrinogen III <=> Coproporphyrinogen III + 4 CO2 (R03197, EC 4.1.1.37). Catalysed by uroporphyrinogen decarboxylase: VPBB_2754.
8) Coproporphyrinogen III <=> Protoporphyrinogen IX. Coproporphyrinogen III + Oxygen <=> Protoporphyrinogen IX + 2 CO2 + 2 H2O (R03220, EC 1.3.3.3). Catalysed by coproporphyrinogen III oxidase: VPBB_2866. Alternatively: Coproporphyrinogen III + 2 S-Adenosyl-L-methionine <=> Protoporphyrinogen IX + 2 CO2 + 2 L-Methionine + 2 5'-Deoxyadenosine (R06895, EC 1.3.98.3). Catalysed by oxygen-independent coproporphyrinogen III oxidase: VPBB_0105.
9) Protoporphyrinogen IX <=> Protoporphyrin. Protoporphyrinogen IX + 3 Quinone <=> Protoporphyrin + 3 Hydroquinone (R09489, EC 1.3.5.3). Catalysed by menaquinone-dependent protoporphyrinogen oxidase: VPBB_0032.
10) Protoporphyrin <=> Heme. Reaction R00310. No gene is listed for this step.

[Glycolysis (Embden-Meyerhof pathway), glucose => pyruvate (module M00001, partly present)]
1) alpha-D-Glucose <=> alpha-D-Glucose 6-phosphate. Reaction R01786 or R02189 or R09085. No gene is listed for this step.
2) alpha-D-Glucose 6-phosphate <=> D-Fructose 6-phosphate. Reaction R13199 (VPBB_2589), as in step 9 of module M00004.
3) D-Fructose 6-phosphate <=> D-Fructose 1,6-bisphosphate. ATP + D-Fructose 6-phosphate <=> ADP + D-Fructose 1,6-bisphosphate (R00756, EC 2.7.1.11). Catalysed by 6-phosphofructokinase 1: VPBB_2705.
4) D-Fructose 1,6-bisphosphate <=> Glycerone phosphate + D-Glyceraldehyde 3-phosphate. Reaction R01068 (VPBB_2419), as in step 7 of module M00003.
5) Glycerone phosphate <=> D-Glyceraldehyde 3-phosphate. Reaction R01015 (VPBB_0251), as in step 6 of module M00003.
6) D-Glyceraldehyde 3-phosphate <=> 3-Phospho-D-glyceroyl phosphate. Reaction R01061 (VPBB_A1130), as in step 5 of module M00003.
7) 3-Phospho-D-glyceroyl phosphate <=> 3-Phospho-D-glycerate. Reaction R01512 (VPBB_2420), as in step 4 of module M00003.
8) 3-Phospho-D-glycerate <=> 2-Phospho-D-glycerate. Reaction R01518 (VPBB_2679), as in step 3 of module M00003.
9) 2-Phospho-D-glycerate <=> Phosphoenolpyruvate. Reaction R00658 (VPBB_2385), as in step 2 of module M00003.
10) Phosphoenolpyruvate <=> Pyruvate. ATP + Pyruvate <=> ADP + Phosphoenolpyruvate (R00200, EC 2.7.1.40). Catalysed by pyruvate kinase: VPBB_0364, VPBB_1875, VPBB_A0770.

[Reductive citrate cycle (Arnon-Buchanan cycle) (module M00173, partly present)]
1) Acetyl-CoA <=> Pyruvate. Reaction R01196 or R10866. No gene is listed for this step.
2) Pyruvate <=> Phosphoenolpyruvate. ATP + Pyruvate + H2O <=> AMP + Phosphoenolpyruvate + Orthophosphate (R00199, EC 2.7.9.2). Catalysed by pyruvate, water dikinase: VPBB_A0343.
3) Phosphoenolpyruvate <=> Oxaloacetate. Orthophosphate + Oxaloacetate <=> H2O + Phosphoenolpyruvate + CO2 (R00345, EC 4.1.1.31). Catalysed by phosphoenolpyruvate carboxylase: VPBB_2618.
4) Oxaloacetate <=> (S)-Malate. Reaction R00342 (VPBB_0334), as in step 10 of module M00009.
5) (S)-Malate <=> Fumarate. Reaction R01082 (VPBB_1725, VPBB_2722), as in step 9 of module M00009.
6) Fumarate <=> Succinate. Reaction R02164 (VPBB_0802, VPBB_0803, VPBB_0800, VPBB_0801, VPBB_2690, VPBB_2691, VPBB_2692, VPBB_2693), as in step 8 of module M00009.
7) Succinate <=> Succinyl-CoA. Reaction R00405 (VPBB_0807, VPBB_0806), as in step 7 of module M00009.
8) Succinyl-CoA <=> 2-Oxoglutarate. Reaction R01197. No gene is listed for this step.
9) 2-Oxoglutarate <=> Isocitrate. Reaction R00267 (VPBB_0962), as in step 3 of module M00009.
10) Isocitrate <=> cis-Aconitate. Reaction R01900 (VPBB_2321), as in step 2 of module M00009.
11) cis-Aconitate <=> Citrate. Reaction R01325 (VPBB_2321), as in step 2 of module M00009.
12) Citrate <=> (3S)-Citryl-CoA. Reaction R01322. No gene is listed for this step.
13) (3S)-Citryl-CoA <=> Oxaloacetate + Acetyl-CoA. Reaction R00354. No gene is listed for this step.

[Leucine degradation, leucine => acetoacetate + acetyl-CoA (module M00036, partly present)]
1) L-Leucine <=> 4-Methyl-2-oxopentanoate. L-Leucine + 2-Oxoglutarate <=> 4-Methyl-2-oxopentanoate + L-Glutamate (R01090, EC 2.6.1.42). Catalysed by branched-chain amino acid aminotransferase: VPBB_2909.
2) 4-Methyl-2-oxopentanoate + Enzyme N6-(lipoyl)lysine => [Dihydrolipoyllysine-residue (2-methylpropanoyl)transferase] S-(3-methylbutanoyl)dihydrolipoyllysine. 4-Methyl-2-oxopentanoate + Thiamin diphosphate <=> 3-Methyl-1-hydroxybutyl-ThPP + CO2 (R07601, EC 1.2.4.4). Catalysed by 2-oxoisovalerate dehydrogenase E1 component subunit alpha: VPBB_A0595; 2-oxoisovalerate dehydrogenase E1 component subunit beta: VPBB_A0594. Then: 3-Methyl-1-hydroxybutyl-ThPP + Enzyme N6-(lipoyl)lysine <=> [Dihydrolipoyllysine-residue (2-methylpropanoyl)transferase] S-(3-methylbutanoyl)dihydrolipoyllysine + Thiamin diphosphate (R07602, EC 1.2.4.4). Catalysed by 2-oxoisovalerate dehydrogenase E1 component subunit alpha: VPBB_A0595; 2-oxoisovalerate dehydrogenase E1 component subunit beta: VPBB_A0594.
3) [Dihydrolipoyllysine-residue (2-methylpropanoyl)transferase] S-(3-methylbutanoyl)dihydrolipoyllysine <=> 3-Methylbutanoyl-CoA + Enzyme N6-(dihydrolipoyl)lysine. 3-Methylbutanoyl-CoA + Enzyme N6-(dihydrolipoyl)lysine <=> CoA + [Dihydrolipoyllysine-residue (2-methylpropanoyl)transferase] S-(3-methylbutanoyl)dihydrolipoyllysine (R04097, EC 2.3.1.168). Catalysed by 2-oxoisovalerate dehydrogenase E2 component (dihydrolipoyl transacylase): VPBB_A0593.
4) Enzyme N6-(dihydrolipoyl)lysine <=> Enzyme N6-(lipoyl)lysine. Reaction R07618 (VPBB_2339), as in step 6 of module M00009.
5) From the product of step 3: 3-Methylbutanoyl-CoA <=> 3-Methylcrotonyl-CoA. 3-Methylbutanoyl-CoA + FAD <=> 3-Methylcrotonyl-CoA + FADH2 (R04095, EC 1.3.8.4). Catalysed by isovaleryl-CoA dehydrogenase: VPBB_A0564, VPBB_A1028.
6) 3-Methylcrotonyl-CoA <=> 3-Methylglutaconyl-CoA. ATP + 3-Methylcrotonyl-CoA + HCO3- <=> ADP + Orthophosphate + 3-Methylglutaconyl-CoA (R04138, EC 6.4.1.4). Catalysed by 3-methylcrotonyl-CoA carboxylase alpha subunit: VPBB_A1031; 3-methylcrotonyl-CoA carboxylase beta subunit: VPBB_A0563, VPBB_A1029.
7) 3-Methylglutaconyl-CoA <=> (S)-3-Hydroxy-3-methylglutaryl-CoA. (S)-3-Hydroxy-3-methylglutaryl-CoA <=> 3-Methylglutaconyl-CoA + H2O (R02085, EC 4.2.1.18). Catalysed by methylglutaconyl-CoA hydratase: VPBB_A0562, VPBB_A1030.
8) (S)-3-Hydroxy-3-methylglutaryl-CoA <=> Acetoacetate. Reaction R01360. No gene is listed for this step.

[Pimeloyl-ACP biosynthesis, BioC-BioH pathway, malonyl-ACP => pimeloyl-ACP (module M00572, partly present)]
1) Malonyl-[acyl-carrier protein] <=> Malonyl-[acp] methyl ester. S-Adenosyl-L-methionine + Malonyl-[acyl-carrier protein] <=> S-Adenosyl-L-homocysteine + Malonyl-[acp] methyl ester (R09543, EC 2.1.1.197). Catalysed by malonyl-CoA O-methyltransferase: VPBB_1043.
2) Malonyl-[acp] methyl ester <=> 3-Ketoglutaryl-[acp] methyl ester. Malonyl-[acp] methyl ester + Malonyl-[acyl-carrier protein] <=> 3-Ketoglutaryl-[acp] methyl ester + CO2 + Acyl-carrier protein (R10115, EC 2.3.1.179, 2.3.1.41). Catalysed by 3-oxoacyl-[acyl-carrier-protein] synthase I: VPBB_0843, VPBB_2013; 3-oxoacyl-[acyl-carrier-protein] synthase II: VPBB_0840, VPBB_1886.
